Generated from BioCyc Pathway/Genome Database (SystemsBioinformatics/pub-data): COA-PWY, PANTOSYN-PWY
Organism: an organism or community that the file does not name
4 reactions and 3 genes.
The model file names no subsystems; reactions are grouped by the subsystem or pathway that their identifiers have in BiGG, VMH, KEGG or MetaCyc, so a group may be only a fragment of its pathway.

1. phosphopantothenate-cysteine ligase (P-PANTOCYSLIG-RXN), EC 6.3.2.5
   (R)-4'-phosphopantothenate + L-cysteine + CTP -> H+ + (R)-4'-phosphopantothenoyl-L-cysteine + diphosphate + CMP  (CCO-CYTOSOL)
   Genes: BP1751

2. N-[(R)-4'-Phosphopantothenoyl]-L-cysteine carboxy-lyase (P-PANTOCYSDECARB-RXN), EC 4.1.1.36
   H+ + (R)-4'-phosphopantothenoyl-L-cysteine -> 4'-phosphopantetheine + CO2  (CCO-CYTOSOL)
   Genes: BP1751

3. ATP:pantetheine-4'-phosphate adenylyltransferase (PANTEPADENYLYLTRAN-RXN), EC 2.7.7.3
   H+ + 4'-phosphopantetheine + ATP -> 3'-dephospho-CoA + diphosphate  (CCO-CYTOSOL)
   Genes: BP3471

4. ATP:dephospho-CoA 3'-phosphotransferase (DEPHOSPHOCOAKIN-RXN), EC 2.7.1.24
   3'-dephospho-CoA + ATP -> H+ + CoA + ADP  (CCO-CYTOSOL)
   Genes: BP3817

Genes: BP3817, BP1751, BP3471